Lysine biosynthesis in an organism or community that the file does not name
Subsystem of iCTH665 (maranasgroup/iCTH669), a genome-scale metabolic model of an organism or community that the file does not name. It holds 4 reactions and 4 genes.
The model file names no subsystems; reactions are grouped by the subsystem or pathway that their identifiers have in BiGG, VMH, KEGG or MetaCyc, so a group may be only a fragment of its pathway.

1. meso-2,6-diaminoheptanedioate:NADP+ oxidoreductase (deaminating), EC 1.4.1.16
   L-2-Amino-6-oxopimelate + H plus c + NADPH_c + NH3_c => meso 2 6 Diaminopimelate c + H2O_c + NADP_c  (cytosol)
   Genes: GenBank_diaminopimelate_dehydrogenase_Clo1313_1295

2. L-2,3,4,5-tetrahydrodipicolinate N2-acetyltransferase, EC 2.3.1.89
   Acetyl CoA c + H2O_c + tetrahydrodipicolinate_c => CoA_c + L 2 Acetamido 6 oxopimelate c  (cytosol)

3. E N-acetyl-L,L-diaminopimelate aminotransferase, EC 2.6.1.-
   L Glutamate c + L 2 Acetamido 6 oxopimelate c => 2 Oxoglutarate c + N acetyl LL 2 6 diaminopimelate c  (cytosol)
   Genes: GenBank_aminotransferase_class_I_and_II_Clo1313_1858

4. Dihydrodipicolinate reductase (NADH), EC 1.17.1.8
   Dihydrodipicolinate_c + H plus c + NADH_c <=> NAD_c + tetrahydrodipicolinate_c  (cytosol)
   Genes: GenBank_dihydrodipicolinate_reductase_Clo1313_1253 or GenBank_dihydrodipicolinate_reductase_Clo1313_1090